Methionine and cysteine metabolism in Escherichia coli KTE93
Subsystem of AGORA2 Escherichia coli KTE93, a genome-scale metabolic model of Escherichia coli KTE93, version 2.01. It holds 30 reactions and 41 genes.

1. homoserine O-succinyltransferase, EC 2.3.1.46
   L-homoserine + Succinyl-CoA => CoA + O-Succinyl-L-homoserine  (cytosol)
   Genes: 1182696.3.4555.peg

2. O-succinylhomoserine lyase reversible, EC 4.2.99.9
   L-cysteine + O-Succinyl-L-homoserine <=> L-cystathionine + H+ + Succinate  (cytosol)
   Genes: A1WE_RS02010 or WP_000197201.1

3. cystathionine b-lyase, EC 4.4.1.8
   L-cystathionine + H2O => L-homocysteine + Ammonium + Pyruvate  (cytosol)
   Genes: 1182696.3.3503_18.peg

4. Adenosylhomocysteinase, EC 3.3.1.1
   S-Adenosyl-L-homocysteine + H2O <=> Adenosine + L-homocysteine  (cytosol)
   Genes: WP_000997102.1 or A1WE_RS02565

5. Cystathionine Beta-Synthase, EC 4.2.1.22
   L-homocysteine + L-serine => L-cystathionine + H2O  (cytosol)
   Genes: 1182696.3.2761_5.peg or 1182696.3.2767_5.peg

6. Methionine Synthase, EC 2.1.1.13
   5-Methyltetrahydrofolate + L-homocysteine => H+ + L-methionine + 5,6,7,8-Tetrahydrofolate  (cytosol)
   Genes: 1182696.3.4561.peg

7. Methionine Adenosyltransferase, EC 2.5.1.6
   ATP + H2O + L-methionine => S-Adenosyl-L-methionine + phosphate + Diphosphate  (cytosol)
   Genes: A1WE_RS07580

8. Methyltransferase, EC 2.1.1.-
   5 Methyltetrahydropteroyltri L glutamate + S-Adenosyl-L-homocysteine + H+ <=> S-Adenosyl-L-methionine + Tetrahydropteroyltri L glutamate  (cytosol)
   Genes: A1WE_RS02630

9. S-adenosyl-L-methionine:(S)-coclaurine-N-methyltransferase
   S-Adenosyl-L-methionine + (S)-Coclaurine <=> S-Adenosyl-L-homocysteine + H+ + (S)-N-Methylcoclaurine  (cytosol)
   Genes: WP_001286543.1 or A1WE_RS14710

10. S-adenosylhomocysteine nucleosidase reversible, EC 3.2.2.9
   S-Adenosyl-L-homocysteine + H2O <=> Adenine + S-Ribosyl-L-homocysteine  (cytosol)
   Genes: A1WE_RS21675 and A1WE_RS21675

11. S-ribosylhomocysteine cleavage enzyme, EC 4.4.1.21
   S-Ribosyl-L-homocysteine => 4,5-dihydroxy-2,3-pentanedione + L-homocysteine  (cytosol)
   Genes: WP_001130208.1 or A1WE_RS08870

12. 5 methyltetrahydropteroyltriglutamate homocysteine S methyltransferase, EC 2.1.1.14
   5 Methyltetrahydropteroyltri L glutamate + L-homocysteine => L-methionine + Tetrahydropteroyltri L glutamate  (cytosol)
   Genes: 1182696.3.4350_18.peg

13. methionine g lyase, EC 4.4.1.11
   H2O + L-methionine => 2-Oxobutanoate + Methanethiol + Ammonium  (cytosol)
   Genes: A1WE_RS12940

14. O-succinylhomoserine lyase (elimination), reversible, EC 4.2.99.9
   H2O + O-Succinyl-L-homoserine <=> 2-Oxobutanoate + H+ + Ammonium + Succinate  (cytosol)
   Genes: A1WE_RS02010 or WP_000197201.1

15. L-methionine methanethiol-lyase
   L-methionine <=> 2-Aminobut-2-enoate + Methanethiol  (cytosol)
   Genes: A1WE_RS12940

16. L-methionine-S-oxide reductase, reversible, EC 1.8.4.13, 1.8.4.14
   L-Methionine Sulfoxide + Reduced thioredoxin <=> H2O + L-methionine + Oxidized thioredoxin  (cytosol)
   Genes: A1WE_RS00440

17. cysteine synthase (Thiosulfate), EC 2.5.1.47
   O-Acetyl-L-serine + Reduced thioredoxin + thiosulfate(2-) <=> Acetate + L-cysteine + H+ + Sulfite + Oxidized thioredoxin  (cytosol)
   Genes: A1WE_RS10190

18. Cysteine Desulfhydrase, EC 4.4.1.1
   L-cysteine + H2O => Hydrogen sulfide + Ammonium + Pyruvate  (cytosol)
   Genes: WP_001314161.1 or A1WE_RS06750

19. cysteine synthase, EC 2.5.1.47
   O-Acetyl-L-serine + Hydrogen sulfide => Acetate + L-cysteine + H+  (cytosol)
   Genes: 1182696.3.2761_5.peg or 1182696.3.2767_5.peg

20. Cysteine Transaminase, EC 2.6.1.1, 2.6.1.3
   2-Oxoglutarate + L-cysteine <=> L-glutamate + 3-mercaptopyruvate  (cytosol)
   Genes: WP_000612049.1

21. 2-keto-4-methylthiobutyrate transamination, EC 2.6.1.5, 2.6.1.57
   2-keto-4-methylthiobutyrate + L-glutamate => 2-Oxoglutarate + L-methionine  (cytosol)
   Genes: A1WE_RS18515

22. 3-Mercaptopyruvate:Cyanide Sulfurtransferase, EC 2.8.1.2
   3-mercaptopyruvate + Sulfite => Pyruvate + thiosulfate(2-)  (cytosol)
   Genes: A1WE_RS17765 or WP_000951218.1

23. 3-sulfolactate bisulfite-lyase
   3-Sulfolactate <=> H+ + Pyruvate + Sulfite  (cytosol)
   Genes: A1WE_RS14205 or WP_001237802.1

24. 3-Mercaptolactate:NAD+ Oxidoreductase, EC 1.1.1.27
   3-Mercaptolactate + NAD+ <=> H+ + 3-mercaptopyruvate + NADH  (cytosol)
   Genes: A1WE_RS03740

25. 3-Mercaptopyruvate Sulfurtransferase, EC 2.8.1.2
   hydrogen cyanide + 3-mercaptopyruvate => H+ + Pyruvate + thiocyanate  (cytosol)
   Genes: WP_000951218.1 or A1WE_RS17765

26. O-Acetyl-L-homoserine succinate-lyase (adding cysteine), EC 2.5.1.48
   O-Acetyl-L-homoserine + L-cysteine => Acetate + L-cystathionine + H+  (cytosol)
   Genes: 1182696.3.4480.peg

27. S-adenosyl-L-methionine:S-adenosyl-L-methionine 3-amino-3-carboxypropyltransferase
   3 S-Adenosyl-L-methionine <=> 3 5-Methylthioadenosine + 4 H+ + Nicotianamine  (cytosol)
   Genes: A1WE_RS10190

28. RE3009C
   Phosphoadenosine phosphosulfate + Reduced thioredoxin => 2 H+ + adenosine 3,5-bismonophosphate(4-) + Sulfite + Oxidized thioredoxin  (cytosol)
   Genes: (unknown gene and A1WE_RS08525) or (WP_001560868.1 or WP_000213028.1 or WP_000526507.1)

29. Serine acetyltransferase (EC 2.3.1.30)
   Acetyl-CoA + L-serine => O-Acetyl-L-serine + CoA  (cytosol)
   Genes: 1182696.3.4131_1.peg or 1182696.3.493_4.peg

30. L-Serine Ammonia-Lyase Ec:4.3.1.17
   L-serine => Ammonium + Pyruvate  (cytosol)
   Genes: WP_000624295.1 or WP_000622122.1 or ((A1WE_RS13440 or A1WE_RS08330 or A1WE_RS06195) and (A1WE_RS06195 or A1WE_RS08330 or A1WE_RS13440))

Genes: A1WE_RS02630, WP_000997102.1, A1WE_RS02565, A1WE_RS21675, WP_001286543.1, A1WE_RS14710, A1WE_RS10190, WP_001314161.1, A1WE_RS06750, 1182696.3.2761_5.peg, 1182696.3.2767_5.peg, WP_000612049.1, 1182696.3.3503_18.peg, A1WE_RS17765, WP_000951218.1, 1182696.3.4555.peg, A1WE_RS03740, A1WE_RS07580, 1182696.3.4480.peg, A1WE_RS12940, 1182696.3.4561.peg, A1WE_RS00440, 1182696.3.4350_18.peg, A1WE_RS08525, WP_001560868.1, WP_000213028.1, WP_000526507.1, WP_001130208.1, A1WE_RS08870, 1182696.3.4131_1.peg, 1182696.3.493_4.peg, A1WE_RS02010, WP_000197201.1, A1WE_RS14205, WP_001237802.1, A1WE_RS18515, WP_000624295.1, WP_000622122.1, A1WE_RS13440, A1WE_RS08330, A1WE_RS06195